Pathway: Tryptophan metabolism - Acidovorax sp. DW039
KEGG pathway aciq00380
Organism: Acidovorax sp. DW039 (Prokaryotes > Bacteria > Betaproteobacteria > Acidovorax)
Derived from the reference map by orthology, which does not show that the pathway is active here.
Class: Metabolism > Amino acid metabolism

Reactions:
L-Tryptophan => L-Formylkynurenine. L-Tryptophan + Oxygen <=> L-Formylkynurenine (R00678, EC 1.13.11.11). Catalysed by tryptophan 2,3-dioxygenase: kynA (ACDW_16310).
L-Formylkynurenine => L-Kynurenine. L-Formylkynurenine + H2O <=> Formate + L-Kynurenine (R01959, EC 3.5.1.9). Catalysed by arylformamidase: kynB (ACDW_16330).
3-Hydroxy-L-kynurenine => 3-Hydroxyanthranilate. 3-Hydroxy-L-kynurenine + H2O <=> 3-Hydroxyanthranilate + L-Alanine (R02668, EC 3.7.1.3). Catalysed by kynureninase: kynU (ACDW_16320).
3-Hydroxyanthranilate => Cinnavalininate. 2 3-Hydroxyanthranilate + 4 Oxygen <=> Cinnavalininate + 2 Superoxide + 2 Hydrogen peroxide + 2 H+ (R02670, EC 1.11.1.21, 1.11.1.6). Catalysed by catalase: ACDW_04100; catalase-peroxidase: katG (ACDW_19090).
Indole-3-acetaldehyde => Indole-3-acetate. Indole-3-acetaldehyde + NAD+ + H2O <=> Indole-3-acetate + NADH + H+ (R02678, EC 1.2.1.3). Catalysed by aldehyde dehydrogenase (NAD+): ACDW_25820, ACDW_44620, ACDW_45070.
(Indol-3-yl)acetamide => Indole-3-acetate. (Indol-3-yl)acetamide + H2O <=> Indole-3-acetate + Ammonia (R03096, EC 3.5.1.4, 3.5.1.-). Catalysed by amidase: ACDW_21670; indoleacetamide hydrolase: iaaH (ACDW_44410).
L-Formylkynurenine => Formylanthranilate. L-Formylkynurenine + H2O <=> Formylanthranilate + L-Alanine (R03936, EC 3.7.1.3). Catalysed by kynureninase: kynU.
Formylanthranilate => Anthranilate. Formylanthranilate + H2O <=> Formate + Anthranilate (R00988, EC 3.5.1.9). Catalysed by arylformamidase: kynB.
L-Kynurenine => Anthranilate. L-Kynurenine + H2O <=> Anthranilate + L-Alanine (R00987, EC 3.7.1.3). Catalysed by kynureninase: kynU.
2-Oxoadipate => Glutaryl-CoA. 2-Oxoadipate + CoA + NAD+ <=> Glutaryl-CoA + CO2 + NADH + H+ (R01933, EC 1.2.1.-). Catalysed by dihydrolipoyl dehydrogenase: lpdA (ACDW_21170), lpdA (ACDW_24280); 2-oxoglutarate dehydrogenase E2 component (dihydrolipoamide succinyltransferase): odhB (ACDW_21160).
Glutaryl-CoA => Crotonoyl-CoA. Glutaryl-CoA + Electron-transferring flavoprotein <=> Crotonoyl-CoA + Reduced electron-transferring flavoprotein + CO2 (R02488, EC 1.3.8.6). Catalysed by glutaryl-CoA dehydrogenase: ACDW_16800.
Crotonoyl-CoA => (S)-3-Hydroxybutanoyl-CoA. (S)-3-Hydroxybutanoyl-CoA <=> Crotonoyl-CoA + H2O (R03026, EC 4.2.1.17). Catalysed by enoyl-CoA hydratase: ACDW_12720, ACDW_43790.
Acetoacetyl-CoA => Acetyl-CoA. 2 Acetyl-CoA <=> CoA + Acetoacetyl-CoA (R00238, EC 2.3.1.9). Catalysed by acetyl-CoA C-acetyltransferase: ACDW_03020, ACDW_20420, ACDW_25300, ACDW_36590.
5-Hydroxy-N-formylkynurenine => 5-Hydroxykynurenine. 5-Hydroxy-N-formylkynurenine + H2O <=> 5-Hydroxykynurenine + Formate (R04911, EC 3.5.1.9). Catalysed by arylformamidase: kynB.
5-Hydroxyindoleacetaldehyde => 5-Hydroxyindoleacetate. 5-Hydroxyindoleacetaldehyde + NAD+ + H2O <=> 5-Hydroxyindoleacetate + H+ + NADH (R04903, EC 1.2.1.3). Catalysed by aldehyde dehydrogenase (NAD+): ACDW_25820, ACDW_44620, ACDW_45070.
